One subsystem of iEhep (maureencarey/paradigm), a genome-scale metabolic model of an organism or community that the file does not name: 9 reactions.
The model file names no subsystems; reactions are grouped by the subsystem or pathway that their identifiers have in BiGG, VMH, KEGG or MetaCyc, so a group may be only a fragment of its pathway.

reaction | equation | compartment | EC | gene rule | PMID
CDP Diacylglycerol synthetase  yeast specific | CTP + H+ + 0.01 Phosphatidate yeast specific → 0.01 CDPdiacylglycerol yeast specific + Diphosphate | cytoplasm | - | - | -
Phosphatidylinositol synthase  yeast specific | 0.01 CDPdiacylglycerol yeast specific + Myo-Inositol → CMP + H+ + 0.01 Phosphatidyl 1D myo inositol yeast specific | cytoplasm | - | - | -
1 phosphatidylinositol 3 kinase  yeast specific | ATP + 0.01 Phosphatidyl 1D myo inositol yeast specific → ADP + H+ + 0.01 Phosphatidyl 1D myo 3 inositol yeast specific | cytoplasm | - | - | -
Phosphatidylinositol 3 phosphate 5 kinase  yeast specfic | ATP + 0.01 Phosphatidyl 1D myo 3 inositol yeast specific → ADP + H+ + 0.01 1 Phosphatidyl D myo inositol 3 5 bisphosphate yeast specific | cytoplasm | - | - | -
1 phosphatidylinositol 3 5 bisphosphate 5 phosphatase  yeast specific | H2O + 0.01 1 Phosphatidyl D myo inositol 3 5 bisphosphate yeast specific → Phosphate + 0.01 Phosphatidyl 1D myo 3 inositol yeast specific | cytoplasm | - | - | -
Phosphatidylinositol 4 kinase  yeast specific | ATP + 0.01 Phosphatidyl 1D myo inositol yeast specific → ADP + H+ + 0.01 Phosphatidyl 1D myo 4 inositol yeast specific | cytoplasm | - | - | -
Phosphatidylinositol 4 phosphate 5 kinase  yeast specfic | ATP + 0.01 Phosphatidyl 1D myo 4 inositol yeast specific → ADP + H+ + 0.01 1 Phosphatidyl D myo inositol 4 5 bisphosphate yeast specific | cytoplasm | - | - | -
1 phosphatidylinositol 4 5 bisphosphate 5 phosphatase  yeast specific | H2O + 0.01 1 Phosphatidyl D myo inositol 4 5 bisphosphate yeast specific → Phosphate + 0.01 Phosphatidyl 1D myo 4 inositol yeast specific | cytoplasm | - | - | -
1 phosphatidylinositol 4 5 bisphosphate phosphodiesterase  yeast specific | H2O + 0.01 1 Phosphatidyl D myo inositol 4 5 bisphosphate yeast specific → 0.01 1 2 Diacylglycerol yeast specific + H+ + 1D myo Inositol 1 4 5 trisphosphate | cytoplasm | - | - | -

Subsystem: Phospholipid Biosynthesis